NGO_557 (aimeepotter/Gc_GENRE_2022): Arginine and proline metabolism
Organism: an organism or community that the file does not name
22 reactions and 24 genes.
The model file names no subsystems; reactions are grouped by the subsystem or pathway that their identifiers have in BiGG, VMH, KEGG or MetaCyc, so a group may be only a fragment of its pathway.

reaction | equation | compartment | EC | gene rule | PMID
ACOTA: Acetylornithine transaminase | N2-Acetyl-L-ornithine + 2-Oxoglutarate <=> N-Acetyl-L-glutamate-5-semialdehyde + L-Glutamate | cytosol | 2.6.1.11 | NGO0646 | -
AGPR: N-acetyl-g-glutamyl-phosphate reductase | N-Acetyl-L-glutamate-5-semialdehyde + Nicotinamide-adenine-dinucleotide-phosphate + Phosphate <=> N-Acetyl-L-glutamyl-5-phosphate + H + Nicotinamide-adenine-dinucleotide-phosphate--reduced | cytosol | 1.2.1.38 | NGO0118 | -
G5SD: Glutamate-5-semialdehyde dehydrogenase | L-Glutamate-5-phosphate + H + Nicotinamide-adenine-dinucleotide-phosphate--reduced => L-Glutamate-5-semialdehyde + Nicotinamide-adenine-dinucleotide-phosphate + Phosphate | cytosol | 1.2.1.41 | NGO0850 | -
G5SADs: L-glutamate 5-semialdehyde dehydratase (spontaneous) | L-Glutamate-5-semialdehyde => 1-Pyrroline-5-carboxylate + H2O + H | cytosol | - | Sgene | -
P5CD: 1-pyrroline-5-carboxylate dehydrogenase | 1-Pyrroline-5-carboxylate + 2 H2O + Nicotinamide-adenine-dinucleotide => L-Glutamate + H + Nicotinamide-adenine-dinucleotide--reduced | cytosol | 1.2.1.88, 1.5.1.12 | NGO08225 | -
ACGS: N-acetylglutamate synthase | Acetyl-CoA + L-Glutamate => N-Acetyl-L-glutamate + Coenzyme-A + H | cytosol | 2.3.1.1 | NGO0027 | -
ACGK: Acetylglutamate kinase | N-Acetyl-L-glutamate + ATP => N-Acetyl-L-glutamyl-5-phosphate + ADP | cytosol | 2.7.2.8 | NGO0844 | -
ACODA: Acetylornithine deacetylase | N2-Acetyl-L-ornithine + L-Glutamate => N-Acetyl-L-glutamate + Ornithine | cytosol | 3.5.1.14, 3.5.1.16 | NGO0991 | -
OCBT: Ornithine carbamoyltransferase | Carbamoyl-phosphate + Ornithine <=> L-Citrulline + H + Phosphate | cytosol | 2.1.3.3 | NGO1232 | -
ARGSS: Argininosuccinate synthase | L-Aspartate + ATP + L-Citrulline => AMP + N-omega--L-Arginino-succinate + H + Diphosphate | cytosol | 6.3.4.5 | NGO1961 or NGO1194 | -
ARGSL: Argininosuccinate lyase | N-omega--L-Arginino-succinate <=> L-Arginine + Fumarate | cytosol | 4.3.2.1 | NGO0219 | -
ARGDC: Arginine decarboxylase | L-Arginine + H => Agmatine + CO2 | cytosol | 4.1.1.19 | NGO1487 | -
AGMT: Agmatinase | Agmatine + H2O => Putrescine + Urea | cytosol | 3.5.3.11 | NGO1486 | -
SPMS: Spermidine synthase | S-Adenosylmethioninamine + Putrescine => 5-Methylthioadenosine + H + Spermidine | cytosol | 2.5.1.16 | NGO0435 or NGO1752 | -
MTAN: Methylthioadenosine nucleosidase | 5-Methylthioadenosine + H2O => 5-Methylthio-D-ribose + Adenine | cytosol | 3.2.2.16, 3.2.2.9 | NGO0345 | -
GLU5K: Glutamate 5-kinase | ATP + L-Glutamate => ADP + L-Glutamate-5-phosphate | cytosol | 2.7.2.11 | NGO0849 | -
EHGLAT: L erythro 4 Hydroxyglutamate2 oxoglutarate aminotransferase | 2-Oxoglutarate + L-erythro-4-Hydroxyglutamate <=> D-4-Hydroxy-2-oxoglutarate + L-Glutamate | cytosol | 2.6.1.23 | NGO1452 | -
P5CR: Pyrroline-5-carboxylate reductase | 1-Pyrroline-5-carboxylate + 2 H + Nicotinamide-adenine-dinucleotide-phosphate--reduced <=> Nicotinamide-adenine-dinucleotide-phosphate + L-Proline | cytosol | 1.5.1.2 | NGO1905 | -
SSALy: Succinate-semialdehyde dehydrogenase (NADP) | H2O + Nicotinamide-adenine-dinucleotide-phosphate + Succinic-semialdehyde <=> 2 H + Nicotinamide-adenine-dinucleotide-phosphate--reduced + Succinate | cytosol | 1.2.1.16, 1.2.1.79 | NGO1061 | -
PROD2: Proline dehydrogenase | Flavin-adenine-dinucleotide-oxidized + L-Proline => 1-Pyrroline-5-carboxylate + Flavin-adenine-dinucleotide-reduced + H | cytosol | 1.5.-.-, 1.5.99.8 | NGO08225 | -
CBPS: Carbamoyl-phosphate synthase (glutamine-hydrolysing) | 2 ATP + L-Glutamine + H2O + Bicarbonate => 2 ADP + Carbamoyl-phosphate + L-Glutamate + 2 H + Phosphate | cytosol | 6.3.5.5 | NGO0053 and NGO0048 | -
AMPTASEPG: Aminopeptidase (pro-gly) | L-Prolinylglycine + H2O => Glycine + L-Proline | cytosol | - | NGO1227 | -

Genes: NGO0844, NGO0027, NGO0991, NGO0646, NGO1486, NGO0118, NGO1487, NGO0219, NGO1961, NGO1194, NGO0053, NGO0048, Sgene, NGO0850, NGO0849, NGO1452, NGO0345, NGO1232, NGO08225, NGO1905, NGO0435, NGO1752, NGO1061, NGO1227